Cardiolipin Biosynthesis CL(13:0/16:0/18:0/i-19:0) (SMP0269423)

Organism: Mus musculus
Category: Metabolite Pathway / Metabolic

Description:
Cardiolipin (CL) is an important component of the inner mitochondrial membrane where it constitutes about 20% of the total lipid composition. It is essential for the optimal function of numerous enzymes that are involved in mitochondrial energy metabolism (Wikipedia). Cardiolipin biosynthesis occurs mainly in the mitochondria, but there also exists an alternative synthesis route for CDP-diacylglycerol that takes place in the endoplasmic reticulum. This second route may supplement this pathway. All membrane-localized enzymes are coloured dark green in the image. First, dihydroxyacetone phosphate (or glycerone phosphate) from glycolysis is used by the cytosolic enzyme glycerol-3-phosphate dehydrogenase [NAD(+)] to synthesize sn-glycerol 3-phosphate. Second, the mitochondrial outer membrane enzyme glycerol-3-phosphate acyltransferase esterifies an acyl-group to the sn-1 position of sn-glycerol 3-phosphate to form 1-acyl-sn-glycerol 3-phosphate (lysophosphatidic acid or LPA). Third, the enzyme 1-acyl-sn-glycerol-3-phosphate acyltransferase converts LPA into phosphatidic acid (PA or 1,2-diacyl-sn-glycerol 3-phosphate) by esterifying an acyl-group to the sn-2 position of the glycerol backbone. PA is then transferred to the inner mitochondrial membrane to continue cardiolipin synthesis. Fourth, magnesium-dependent phosphatidate cytidylyltransferase catalyzes the conversion of PA into CDP-diacylglycerol. Fifth, CDP-diacylglycerol--glycerol-3-phosphate 3-phosphatidyltransferase synthesizes phosphatidylglycerophosphate (PGP). Sixth, phosphatidylglycerophosphatase and protein-tyrosine phosphatase dephosphorylates PGP to form phosphatidylglycerol (PG). Last, cardiolipin synthase catalyzes the synthesis of cardiolipin by transferring a phosphatidyl group from a second CDP-diacylglycerol to PG. It requires a divalent metal cation cofactor.

References:
PMID 3027100, PMID 3755721, PMID 3015943, PMID 1721057, PMID 16682971, PMID 16141072